One subsystem of Path2Models BMID000000140337, a genome-scale metabolic model of Paracoccus denitrificans (strain Pd 1222): 32 reactions and 87 genes.
The model assigns no subsystems; reactions are grouped by the KEGG pathway of their KEGG reaction, so a group may be only a fragment of its pathway. Arrows are two-way because the pipeline did not curate directions.

1. (S)-3-Hydroxybutanoyl-CoA hydro-lyase, EC 4.2.1.-, 4.2.1.116, 4.2.1.17, 4.2.1.55
   H2O + crotonoyl-CoA(4-) ⇌ (S)-3-hydroxybutanoyl-CoA(4-)  (intracellular)
   Genes: Pden_2871 or Pden_4513 or MetaCyc_GCVQ_4847_MONOMER or MetaCyc_GCVQ_5035_MONOMER or MetaCyc_GCVQ_2947_MONOMER or MetaCyc_GCVQ_3009_MONOMER or MetaCyc_GCVQ_3258_MONOMER or MetaCyc_GCVQ_4022_MONOMER or MetaCyc_GCVQ_4524_MONOMER or MetaCyc_GCVQ_4556_MONOMER or MetaCyc_GCVQ_2726_MONOMER

2. (S)-3-Hydroxybutanoyl-CoA:NAD+ oxidoreductase, EC 1.1.1.157, 1.1.1.211, 1.1.1.35
   H(+) + NADH(2-) + acetoacetyl-CoA(4-) ⇌ (S)-3-hydroxybutanoyl-CoA(4-) + NAD(+)  (intracellular)
   Genes: Pden_2871 or Pden_3225 or Pden_4792 or Pden_0197 or Pden_2552 or Pden_5086

3. (S)-3-Hydroxybutanoyl-CoA 3-epimerase, EC 5.1.2.3
   (R)-3-hydroxybutanoyl-CoA(4-) ⇌ (S)-3-hydroxybutanoyl-CoA(4-)  (intracellular)
   Genes: Pden_2871

4. (S)-3-Hydroxybutanoyl-CoA:NADP+ oxidoreductase, EC 1.1.1.157, 1.1.1.35
   H(+) + acetoacetyl-CoA(4-) + NADPH ⇌ (S)-3-hydroxybutanoyl-CoA(4-) + NADP(+)  (intracellular)
   Genes: Pden_0197 or Pden_2552 or Pden_5086 or Pden_2871 or Pden_3225 or Pden_4792

5. Succinate-semialdehyde:NADP+ oxidoreductase, EC 1.2.1.16, 1.2.1.79
   2 H(+) + succinate(2-) + NADPH ⇌ 4-oxobutanoate + H2O + NADP(+)  (intracellular)
   Genes: Pden_0223 or Pden_0243 or Pden_2257 or Pden_4416 or Pden_4969 or MetaCyc_GCVQ_5012_MONOMER or MetaCyc_GCVQ_229_MONOMER or MetaCyc_GCVQ_249_MONOMER or MetaCyc_GCVQ_295_MONOMER or MetaCyc_GCVQ_1028_MONOMER or MetaCyc_GCVQ_2297_MONOMER

6. (R)-3-Hydroxybutanoyl-CoA:NADP+ oxidoreductase, EC 1.1.1.36
   H(+) + acetoacetyl-CoA(4-) + NADPH ⇌ (R)-3-hydroxybutanoyl-CoA(4-) + NADP(+)  (intracellular)
   Genes: Pden_2027

7. (3R)-3-Hydroxybutanoyl-CoA hydro-lyase, EC 1.1.1.36, 4.2.1.55
   H2O + crotonoyl-CoA(4-) ⇌ (R)-3-hydroxybutanoyl-CoA(4-)  (intracellular)
   Genes: Pden_4513

8. R04254, EC 2.3.1.-
   CoA + poly(3-hydroxybutyrate) ⇌ (R)-3-hydroxybutanoyl-CoA(4-)  (intracellular)
   Genes: Pden_0958 or Pden_4207 or Pden_5103

9. R03545, EC 1.1.1.-
   H(+) + butanal + NADPH ⇌ butan-1-ol + NADP(+)  (intracellular)

10. R03544, EC 1.1.1.-
   H(+) + NADH(2-) + butanal ⇌ butan-1-ol + NAD(+)  (intracellular)

11. (R)-3-Hydroxybutanoate:NAD+ oxidoreductase, EC 1.1.1.30
   (R)-3-hydroxybutanoate + NAD(+) ⇌ H(+) + NADH(2-) + acetoacetate  (intracellular)
   Genes: Pden_0932 or MetaCyc_GCVQ_946_MONOMER

12. (S)-3-hydroxy-3-methylglutaryl-CoA acetoacetate-lyase (acetyl-CoA-forming), EC 4.1.3.4
   acetoacetate + acetyl-CoA(4-) ⇌ (3S)-3-hydroxy-3-methylglutaryl-CoA(5-)  (intracellular)
   Genes: Pden_3641 or Pden_4878 or MetaCyc_GCVQ_3684_MONOMER

13. succinyl-CoA:acetoacetate CoA-transferase, EC 2.8.3.5
   acetoacetate + succinyl-CoA(5-) ⇌ acetoacetyl-CoA(4-) + succinate(2-)  (intracellular)
   Genes: Pden_4683 or Pden_4684

14. Acetyl-CoA:acetyl-CoA C-acetyltransferase, EC 2.3.1.16, 2.3.1.9
   CoA + acetoacetyl-CoA(4-) ⇌ 2 acetyl-CoA(4-)  (intracellular)
   Genes: Pden_2026 or Pden_2663 or Pden_2870 or Pden_2907 or Pden_4811 or Pden_4819 or Pden_5022

15. (E)-Glutaconate CoA-transferase, EC 2.8.3.12
   H(+) + 2-hydroxyglutarate(2-) + acetyl-CoA(4-) ⇌ acetate + 2-Hydroxyglutaryl-CoA  (intracellular)
   Genes: Pden_4599 or Pden_4600

16. Butanoyl-CoA:acetate CoA-transferase, EC 2.8.3.8
   acetyl-CoA(4-) + butyrate ⇌ butanoyl-CoA + acetate  (intracellular)
   Genes: MetaCyc_GCVQ_5064_MONOMER

17. Butanoyl-CoA:oxygen 2-oxidoreductase, EC 1.3.3.6, 1.3.8.1, 1.3.8.7, 1.3.99.-, 1.3.99.2, 1.3.99.3
   H(+) + crotonoyl-CoA(4-) + FADH2 ⇌ H(+) + butanoyl-CoA + FAD  (intracellular)
   Genes: Pden_5091

18. butanoyl-CoA:phosphate butanoyltransferase, EC 2.3.1.19
   CoA + butanoyl phosphate(2-) ⇌ butanoyl-CoA + phosphate  (intracellular)
   Genes: Pden_4209 or MetaCyc_GCVQ_4251_MONOMER

19. Butanoyl-CoA:(acceptor) 2,3-oxidoreductase, EC 1.3.1.44, 1.3.8.1, 1.3.99.2
   H(+) + NADH(2-) + crotonoyl-CoA(4-) ⇌ butanoyl-CoA + NAD(+)  (intracellular)
   Genes: Pden_5091 or MetaCyc_GCVQ_3916_MONOMER

20. butanal:NADP+ oxidoreductase (CoA-acylating), EC 1.2.1.10, 1.2.1.57
   H(+) + butanoyl-CoA + NADPH ⇌ butanal + CoA + NADP(+)  (intracellular)

21. butanoyl-CoA:NADP+ 2,3-oxidoreductase, EC 1.3.1.86
   H(+) + crotonoyl-CoA(4-) + NADPH ⇌ butanoyl-CoA + NADP(+)  (intracellular)
   Genes: MetaCyc_GCVQ_205_MONOMER or MetaCyc_GCVQ_725_MONOMER

22. Succinate-semialdehyde:NAD+ oxidoreductase, EC 1.2.1.16, 1.2.1.24
   2 H(+) + NADH(2-) + succinate(2-) ⇌ 4-oxobutanoate + H2O + NAD(+)  (intracellular)
   Genes: Pden_0223 or Pden_0243 or Pden_2257 or Pden_4416 or Pden_4969

23. (R)-Malate:NAD+ oxidoreductase (decarboxylating), EC 1.1.1.83
   (R)-malate(2-) + NAD(+) ⇌ NADH(2-) + CO(2) + pyruvate  (intracellular)
   Genes: Pden_4970

24. pyruvate:pyruvate acetaldehydetransferase (decarboxylating), EC 2.2.1.6, 4.1.3.18
   H(+) + 2 pyruvate ⇌ CO(2) + 2-acetyllactate  (intracellular)
   Genes: Pden_0633 or Pden_1092 or Pden_2169 or Pden_2170 or Pden_3275 or Pden_4594 or Pden_4942 or MetaCyc_GCVQ_2209_MONOMER or MetaCyc_GCVQ_4985_MONOMER or MetaCyc_GCVQ_644_MONOMER or MetaCyc_GCVQ_2210_MONOMER

25. pyruvate:ferredoxin 2-oxidoreductase (CoA-acetylating), EC 1.2.7.-, 1.2.7.1
   H(+) + CO(2) + reduced ferredoxin + acetyl-CoA(4-) ⇌ CoA + oxidized ferredoxin + pyruvate  (intracellular)
   Genes: Pden_0551 or Pden_0611 or Pden_3890 or Pden_3891 or Pden_3892 or Pden_4760 or Pden_4983 or Pden_4984 or Pden_4985

26. 4-aminobutyrate transaminase (pyruvate dependent), EC 2.6.1.-, 2.6.1.96
   4-oxobutanoate + L-alanine zwitterion ⇌ 4-aminobutanoate + pyruvate  (intracellular)
   Genes: Pden_2338

27. 4-aminobutanoate:2-oxoglutarate aminotransferase, EC 2.6.1.19
   4-oxobutanoate + L-glutamate ⇌ 4-aminobutanoate + 2-oxoglutarate  (intracellular)
   Genes: Pden_2338 or MetaCyc_GCVQ_4457_MONOMER or MetaCyc_GCVQ_2378_MONOMER

28. Acetyl-CoA:formate C-acetyltransferase, EC 1.97.1.4, 2.3.1.54
   CoA + pyruvate ⇌ acetyl-CoA(4-) + formate  (intracellular)
   Genes: Pden_0551 or Pden_0611 or Pden_3890 or Pden_3891 or Pden_3892 or Pden_4760 or Pden_4983 or Pden_4984 or Pden_4985

29. Succinate:ubiquinone oxidoreductase, EC 1.3.5.1
   succinate(2-) + Ubiquinone ⇌ Ubiquinol + fumarate(2-)  (intracellular)
   Genes: Pden_0567 or Pden_0568 or Pden_0569 or Pden_0572 or Pden_3020 or Pden_3021 or Pden_3022

30. Maleate cis-trans-isomerase, EC 5.2.1.1
   fumarate(2-) ⇌ maleate(2-)  (intracellular)
   Genes: Pden_0284

31. R05118, EC 3.1.1.75
   (R)-3-[(R)-3-hydroxybutanoyloxy]butanoate + Poly[(R)-3-hydroxybutanoate]x ⇌ H2O + poly(3-hydroxybutyrate)  (intracellular)
   Genes: Pden_0957

32. ATP:butanoate 1-phosphotransferase, EC 2.7.2.7
   ATP + butyrate ⇌ butanoyl phosphate(2-) + ADP  (intracellular)

Subsystem: Butanoate metabolism